Pathway: Microbial metabolism in diverse environments - Methylorubrum extorquens AM1 (part 1 of 2)
KEGG pathway mea01120
Organism: Methylorubrum extorquens AM1 (Prokaryotes > Bacteria > Alphaproteobacteria > Methylorubrum)
The steps and any description are KEGG's general ones. This genome's genes are matched to them by orthology.
Class: Pathway map

Pentose phosphate pathway (Pentose phosphate cycle) (module M00004, complete in this genome)
(1) beta-D-Glucose 6-phosphate <=> D-Glucono-1,5-lactone 6-phosphate. beta-D-Glucose 6-phosphate + NADP+ <=> D-Glucono-1,5-lactone 6-phosphate + NADPH + H+ (R02736, EC 1.1.1.363, 1.1.1.49). Catalysed by glucose-6-phosphate 1-dehydrogenase: zwf (Mex_1p0364), zwf (Mex_1p1408), zwf (Mex_1p1864), zwf (Mex_1p2490). Alternatively: beta-D-Glucose 6-phosphate + NAD+ <=> D-Glucono-1,5-lactone 6-phosphate + NADH + H+ (R10907, EC 1.1.1.363). Catalysed by glucose-6-phosphate 1-dehydrogenase: zwf.
(2) D-Glucono-1,5-lactone 6-phosphate <=> 6-Phospho-D-gluconate. D-Glucono-1,5-lactone 6-phosphate + H2O <=> 6-Phospho-D-gluconate (R02035, EC 3.1.1.31). Catalysed by 6-phosphogluconolactonase: pgl (Mex_1p1866), pgl (Mex_1p5284).
(3) 6-Phospho-D-gluconate <=> D-Ribulose 5-phosphate. 6-Phospho-D-gluconate + NADP+ <=> D-Ribulose 5-phosphate + CO2 + NADPH + H+ (R01528, EC 1.1.1.44). Catalysed by 6-phosphogluconate dehydrogenase: gnd (Mex_1p1863), gnd (Mex_1p5283). Alternatively: 6-Phospho-D-gluconate + NAD+ <=> D-Ribulose 5-phosphate + CO2 + NADH + H+ (R10221, EC 1.1.1.343). Catalysed by 6-phosphogluconate dehydrogenase: gnd.
(4) D-Ribulose 5-phosphate <=> D-Xylulose 5-phosphate (R01529, EC 5.1.3.1). Catalysed by ribulose-phosphate 3-epimerase: rpe (Mex_1p0768).
(5) From the product of step 3: D-Ribulose 5-phosphate <=> D-Ribose 5-phosphate. D-Ribose 5-phosphate <=> D-Ribulose 5-phosphate (R01056, EC 5.3.1.6). Catalysed by ribose 5-phosphate isomerase A: rpiA (Mex_1p2299).
(6) D-Ribose 5-phosphate + D-Xylulose 5-phosphate <=> Sedoheptulose 7-phosphate + D-Glyceraldehyde 3-phosphate. Sedoheptulose 7-phosphate + D-Glyceraldehyde 3-phosphate <=> D-Ribose 5-phosphate + D-Xylulose 5-phosphate (R01641, EC 2.2.1.1). Catalysed by transketolase: tkt (Mex_1p1861), Mex_1p2078, Mex_1p2079, tkt (Mex_1p4949).
(7) Sedoheptulose 7-phosphate + D-Glyceraldehyde 3-phosphate <=> D-Erythrose 4-phosphate + D-Fructose 6-phosphate (R08575, EC 2.2.1.2). Catalysed by transaldolase / glucose-6-phosphate isomerase: Mex_1p1862, Mex_1p4950.
(8) D-Erythrose 4-phosphate + D-Xylulose 5-phosphate <=> D-Fructose 6-phosphate + D-Glyceraldehyde 3-phosphate. D-Fructose 6-phosphate + D-Glyceraldehyde 3-phosphate <=> D-Erythrose 4-phosphate + D-Xylulose 5-phosphate (R01067, EC 2.2.1.1). Catalysed by transketolase: tkt, Mex_1p2078, Mex_1p2079.
(9) D-Fructose 6-phosphate <=> alpha-D-Glucose 6-phosphate. alpha-D-Glucose 6-phosphate <=> D-Fructose 6-phosphate (R13199, EC 5.3.1.9). Catalysed by transaldolase / glucose-6-phosphate isomerase: Mex_1p1862, Mex_1p4950.
(10) alpha-D-Glucose 6-phosphate <=> beta-D-Glucose 6-phosphate (R02739, EC 5.3.1.9). Catalysed by transaldolase / glucose-6-phosphate isomerase: Mex_1p1862, Mex_1p4950.

Formaldehyde assimilation, serine pathway (module M00346, complete in this genome)
(1) Glycine <=> L-Serine. 5,10-Methylenetetrahydrofolate + Glycine + H2O <=> Tetrahydrofolate + L-Serine (R00945, EC 2.1.2.1). Catalysed by glycine hydroxymethyltransferase: glyA (Mex_1p3384).
(2) L-Serine <=> Hydroxypyruvate. L-Serine + Glyoxylate <=> Hydroxypyruvate + Glycine (R00588, EC 2.6.1.45). Catalysed by alanine-glyoxylate transaminase / serine-glyoxylate transaminase / serine-pyruvate transaminase: sga (Mex_1p1726), sga (Mex_1p4592).
(3) Hydroxypyruvate <=> D-Glycerate. D-Glycerate + NAD+ <=> Hydroxypyruvate + NADH + H+ (R01388, EC 1.1.1.26, 1.1.1.29). Catalysed by glyoxylate reductase: Mex_1p0336; glycerate dehydrogenase: hprA (Mex_1p1727).
(4) D-Glycerate <=> 2-Phospho-D-glycerate. D-Glycerate + ATP <=> 2-Phospho-D-glycerate + ADP (R08572, EC 2.7.1.165). Catalysed by glycerate 2-kinase: Mex_1p2748, gck (Mex_1p2944), Mex_2p0139.
(5) 2-Phospho-D-glycerate <=> Phosphoenolpyruvate. 2-Phospho-D-glycerate <=> Phosphoenolpyruvate + H2O (R00658, EC 4.2.1.11). Catalysed by enolase 1/2/3: eno (Mex_1p2984).
(6) Phosphoenolpyruvate <=> Oxaloacetate. Orthophosphate + Oxaloacetate <=> H2O + Phosphoenolpyruvate + CO2 (R00345, EC 4.1.1.31). Catalysed by phosphoenolpyruvate carboxylase: ppc (Mex_1p1732), Mex_1p4982.
(7) Oxaloacetate <=> (S)-Malate. (S)-Malate + NAD+ <=> Oxaloacetate + NADH + H+ (R00342, EC 1.1.1.37). Catalysed by malate dehydrogenase: mdh (Mex_1p1537).
(8) (S)-Malate <=> L-Malyl-CoA. ATP + (S)-Malate + CoA <=> ADP + Orthophosphate + L-Malyl-CoA (R01256, EC 6.2.1.9). Catalysed by malate-CoA ligase subunit alpha: mtkB (Mex_1p1731); malate-CoA ligase subunit beta: mtkA (Mex_1p1730).
(9) L-Malyl-CoA <=> Glyoxylate. L-Malyl-CoA <=> Acetyl-CoA + Glyoxylate (R00473, EC 4.1.3.24). Catalysed by malyl-CoA/(S)-citramalyl-CoA lyase: mcl (Mex_1p1733), Mex_1p4295.
(10) Glyoxylate <=> Glycine. Reaction R00588 (sga), as in step 2 of module M00346.

Entner-Doudoroff pathway, glucose-6P => glyceraldehyde-3P + pyruvate (module M00008, complete in this genome)
(1) beta-D-Glucose 6-phosphate <=> D-Glucono-1,5-lactone 6-phosphate. Reaction R02736 (zwf), as in step 1 of module M00004.
(2) D-Glucono-1,5-lactone 6-phosphate <=> 6-Phospho-D-gluconate. Reaction R02035 (pgl), as in step 2 of module M00004.
(3) 6-Phospho-D-gluconate <=> 2-Dehydro-3-deoxy-6-phospho-D-gluconate. 6-Phospho-D-gluconate <=> 2-Dehydro-3-deoxy-6-phospho-D-gluconate + H2O (R02036, EC 4.2.1.12). Catalysed by phosphogluconate dehydratase: edd (Mex_1p1986).
(4) 2-Dehydro-3-deoxy-6-phospho-D-gluconate <=> D-Glyceraldehyde 3-phosphate + Pyruvate (R05605, EC 4.1.2.14). Catalysed by 2-dehydro-3-deoxyphosphogluconate aldolase / (4S)-4-hydroxy-2-oxoglutarate aldolase: eda (Mex_1p1985).

Assimilatory nitrate reduction, nitrate => ammonia (module M00531, complete in this genome)
(1) Nitrate <=> Nitrite. Nitrite + Acceptor + H2O <=> Nitrate + Reduced acceptor (R00798, EC 1.7.99.-). Catalysed by assimilatory nitrate reductase catalytic subunit: nasA (Mex_1p3433).
(2) Nitrite <=> Ammonia. Ammonia + 2 H2O + 6 Oxidized ferredoxin <=> Nitrite + 6 Reduced ferredoxin + 6 H+ (R00790, EC 1.7.7.1). Catalysed by ferredoxin-nitrite reductase: Mex_1p4940. Alternatively: Ammonia + 3 NAD+ + 2 H2O <=> Nitrite + 3 NADH + 3 H+ (R00787, EC 1.7.1.4). Catalysed by nitrite reductase [NAD(P)H] large subunit: Mex_1p4941. Alternatively: Ammonia + 3 NADP+ + 2 H2O <=> Nitrite + 3 NADPH + 3 H+ (R00789, EC 1.7.1.4). Catalysed by nitrite reductase [NAD(P)H] large subunit: Mex_1p4941.

CAM (Crassulacean acid metabolism), light (module M00169, complete in this genome)
(1) (S)-Malate <=> Pyruvate + CO2. (S)-Malate + NADP+ <=> Pyruvate + CO2 + NADPH + H+ (R00216, EC 1.1.1.40). Catalysed by malate dehydrogenase (oxaloacetate-decarboxylating)(NADP+): dme (Mex_1p0594).
(2) Pyruvate <=> Phosphoenolpyruvate. ATP + Pyruvate + Orthophosphate <=> AMP + Phosphoenolpyruvate + Diphosphate (R00206, EC 2.7.9.1). Catalysed by pyruvate, orthophosphate dikinase: ppdK (Mex_1p3097).

Ethylmalonyl pathway (module M00373, partly present)
(1) Acetyl-CoA <=> Acetoacetyl-CoA. 2 Acetyl-CoA <=> CoA + Acetoacetyl-CoA (R00238, EC 2.3.1.9). Catalysed by acetyl-CoA C-acetyltransferase: Mex_1p3455, phaA (Mex_1p3700).
(2) Acetoacetyl-CoA <=> (R)-3-Hydroxybutanoyl-CoA. (R)-3-Hydroxybutanoyl-CoA + NADP+ <=> Acetoacetyl-CoA + NADPH + H+ (R01977, EC 1.1.1.36). Catalysed by acetoacetyl-CoA reductase: phaB (Mex_1p3701).
(3) (R)-3-Hydroxybutanoyl-CoA <=> Crotonoyl-CoA. (R)-3-Hydroxybutanoyl-CoA <=> Crotonoyl-CoA + H2O (R03027, EC 4.2.1.55). Catalysed by 3-hydroxybutyryl-CoA dehydratase: croR (Mex_1p3675).
(4) Crotonoyl-CoA <=> (2S)-Ethylmalonyl-CoA. (2S)-Ethylmalonyl-CoA + NADP+ <=> Crotonoyl-CoA + CO2 + NADPH + H+ (R09291, EC 1.3.1.85). Catalysed by crotonyl-CoA carboxylase/reductase: ccr (Mex_1p0178).
(5) (2S)-Ethylmalonyl-CoA <=> (2R)-Ethylmalonyl-CoA (R09979, EC 5.1.99.1). Catalysed by methylmalonyl-CoA/ethylmalonyl-CoA epimerase: epi (Mex_1p0839).
(6) (2R)-Ethylmalonyl-CoA <=> (2S)-Methylsuccinyl-CoA (R09292, EC 5.4.99.63). Catalysed by ethylmalonyl-CoA mutase: ecm (Mex_1p0180).
(7) (2S)-Methylsuccinyl-CoA <=> 2-Methylfumaryl-CoA. (2S)-Methylsuccinyl-CoA + Electron-transferring flavoprotein <=> 2-Methylfumaryl-CoA + Reduced electron-transferring flavoprotein (R09293, EC 1.3.8.12). Catalysed by (2S)-methylsuccinyl-CoA dehydrogenase: ibd2 (Mex_1p2223).
(8) 2-Methylfumaryl-CoA <=> L-erythro-3-Methylmalyl-CoA. L-erythro-3-Methylmalyl-CoA <=> 2-Methylfumaryl-CoA + H2O (R05076, EC 4.2.1.148). Catalysed by 2-methylfumaryl-CoA hydratase: meaC (Mex_1p4153).
(9) L-erythro-3-Methylmalyl-CoA <=> Propanoyl-CoA + Glyoxylate. Propanoyl-CoA + Glyoxylate <=> L-erythro-3-Methylmalyl-CoA (R00934, EC 4.1.3.24). Catalysed by malyl-CoA/(S)-citramalyl-CoA lyase: mcl, Mex_1p4295.
(10) Glyoxylate <=> L-Malyl-CoA. Reaction R00473 (mcl, Mex_1p4295), as in step 9 of module M00346.
(11) L-Malyl-CoA <=> (S)-Malate. Reaction R10612. No gene is listed for this step.
(12) From the product of step 9: Propanoyl-CoA <=> (S)-Methylmalonyl-CoA. ATP + Propanoyl-CoA + HCO3- <=> ADP + Orthophosphate + (S)-Methylmalonyl-CoA (R01859, EC 6.4.1.3). Catalysed by propionyl-CoA carboxylase alpha subunit: pccA (Mex_1p3203); propionyl-CoA carboxylase beta subunit: pccB (Mex_1p0172).
(13) (S)-Methylmalonyl-CoA <=> (R)-Methylmalonyl-CoA. (R)-Methylmalonyl-CoA <=> (S)-Methylmalonyl-CoA (R02765, EC 5.1.99.1). Catalysed by methylmalonyl-CoA/ethylmalonyl-CoA epimerase: epi.
(14) (R)-Methylmalonyl-CoA <=> Succinyl-CoA (R00833, EC 5.4.99.2). Catalysed by methylmalonyl-CoA mutase: mcmB (Mex_1p2390), mcmA (Mex_1p5251).

Reductive pentose phosphate cycle (Calvin cycle) (module M00165, partly present)
(1) CO2 + D-Ribulose 1,5-bisphosphate <=> 3-Phospho-D-glycerate. Reaction R00024. No gene is listed for this step.
(2) 3-Phospho-D-glycerate <=> 3-Phospho-D-glyceroyl phosphate. ATP + 3-Phospho-D-glycerate <=> ADP + 3-Phospho-D-glyceroyl phosphate (R01512, EC 2.7.2.3). Catalysed by phosphoglycerate kinase: pgk (Mex_1p2369).
(3) 3-Phospho-D-glyceroyl phosphate <=> D-Glyceraldehyde 3-phosphate. D-Glyceraldehyde 3-phosphate + Orthophosphate + NAD+ <=> 3-Phospho-D-glyceroyl phosphate + NADH + H+ (R01061, EC 1.2.1.12). Catalysed by glyceraldehyde 3-phosphate dehydrogenase (phosphorylating): gapA (Mex_1p2367).
(4) D-Glyceraldehyde 3-phosphate <=> Glycerone phosphate (R01015, EC 5.3.1.1). Catalysed by triosephosphate isomerase (TIM): tpiA (Mex_1p5115).
(5) D-Glyceraldehyde 3-phosphate + Glycerone phosphate <=> D-Fructose 1,6-bisphosphate. D-Fructose 1,6-bisphosphate <=> Glycerone phosphate + D-Glyceraldehyde 3-phosphate (R01068, EC 4.1.2.13). Catalysed by fructose-bisphosphate aldolase, class II: cbbA (Mex_1p2370).
(6) D-Fructose 1,6-bisphosphate <=> D-Fructose 6-phosphate. D-Fructose 1,6-bisphosphate + H2O <=> D-Fructose 6-phosphate + Orthophosphate (R00762, EC 3.1.3.11). Catalysed by fructose-1,6-bisphosphatase I: cbbF (Mex_1p0757); fructose-1,6-bisphosphatase II / sedoheptulose-1,7-bisphosphatase: glpX (Mex_1p1940).
(7) D-Fructose 6-phosphate + D-Glyceraldehyde 3-phosphate <=> D-Erythrose 4-phosphate + D-Xylulose 5-phosphate. Reaction R01067 (tkt, Mex_1p2078, Mex_1p2079), as in step 8 of module M00004.
(8) D-Erythrose 4-phosphate + Glycerone phosphate <=> Sedoheptulose 1,7-bisphosphate. Sedoheptulose 1,7-bisphosphate <=> Glycerone phosphate + D-Erythrose 4-phosphate (R01829, EC 4.1.2.13). Catalysed by fructose-bisphosphate aldolase, class II: cbbA.
(9) From the product of step 7: D-Erythrose 4-phosphate + D-Fructose 6-phosphate <=> Sedoheptulose 7-phosphate + D-Glyceraldehyde 3-phosphate. Reaction R08575 (Mex_1p1862, Mex_1p4950), as in step 7 of module M00004.
(10) From the product of step 8: Sedoheptulose 1,7-bisphosphate <=> Sedoheptulose 7-phosphate. Sedoheptulose 1,7-bisphosphate + H2O <=> Sedoheptulose 7-phosphate + Orthophosphate (R01845, EC 3.1.3.11, 3.1.3.37). Catalysed by fructose-1,6-bisphosphatase II / sedoheptulose-1,7-bisphosphatase: glpX.
(11) Sedoheptulose 7-phosphate + D-Glyceraldehyde 3-phosphate <=> D-Ribose 5-phosphate + D-Xylulose 5-phosphate. Reaction R01641 (tkt, Mex_1p2078, Mex_1p2079), as in step 6 of module M00004.
(12) D-Ribose 5-phosphate <=> D-Ribulose 5-phosphate. Reaction R01056 (rpiA), as in step 5 of module M00004.
(13) From the product of step 11: D-Xylulose 5-phosphate <=> D-Ribulose 5-phosphate. Reaction R01529 (rpe), as in step 4 of module M00004.
(14) D-Ribulose 5-phosphate <=> D-Ribulose 1,5-bisphosphate. ATP + D-Ribulose 5-phosphate <=> ADP + D-Ribulose 1,5-bisphosphate (R01523, EC 2.7.1.19). Catalysed by phosphoribulokinase: prk (Mex_1p0758).

3-Hydroxypropionate bi-cycle (module M00376, partly present)
(1) Acetyl-CoA <=> Malonyl-CoA. ATP + Acetyl-CoA + HCO3- <=> ADP + Orthophosphate + Malonyl-CoA (R00742, EC 6.4.1.2). Catalysed by acetyl-CoA carboxylase, biotin carboxylase subunit: accC (Mex_1p0866); acetyl-CoA carboxylase carboxyl transferase subunit alpha: accA (Mex_1p5183); acetyl-CoA carboxylase carboxyl transferase subunit beta: accD (Mex_1p4889); acetyl-CoA carboxylase biotin carboxyl carrier protein: accB (Mex_1p0865).
(2) Malonyl-CoA <=> 3-Oxopropanoate. Reaction R00740. No gene is listed for this step.
(3) 3-Oxopropanoate <=> 3-Hydroxypropanoate. Reaction R09289. No gene is listed for this step.
(4) 3-Hydroxypropanoate <=> 3-Hydroxypropionyl-CoA. Reaction R09286. No gene is listed for this step.
(5) 3-Hydroxypropionyl-CoA <=> Propenoyl-CoA. 3-Hydroxypropionyl-CoA <=> Propenoyl-CoA + H2O (R03045, EC 4.2.1.17). Catalysed by 3-hydroxyacyl-CoA dehydrogenase / enoyl-CoA hydratase / 3-hydroxybutyryl-CoA epimerase: Mex_1p3452.
(6) Propenoyl-CoA <=> Propanoyl-CoA. Propanoyl-CoA + NADP+ <=> Propenoyl-CoA + NADPH + H+ (R00919, EC 1.3.1.-). Catalysed by acrylyl-CoA reductase (NADPH): Mex_1p4251.
(7) Propanoyl-CoA <=> (S)-Methylmalonyl-CoA. Reaction R01859 (pccA, pccB), as in step 12 of module M00373.
(8) (S)-Methylmalonyl-CoA <=> (R)-Methylmalonyl-CoA. Reaction R02765 (epi), as in step 13 of module M00373.
(9) (R)-Methylmalonyl-CoA <=> Succinyl-CoA. Reaction R00833 (mcmB, mcmA), as in step 14 of module M00373.
(10) Succinyl-CoA <=> Succinate. Reaction R00406. No gene is listed for this step.
(11) Succinate <=> Fumarate. Quinone + Succinate <=> Hydroquinone + Fumarate (R02164, EC 1.3.5.1). Catalysed by succinate dehydrogenase flavoprotein subunit: sdhA_B (Mex_1p3861); succinate dehydrogenase iron-sulfur subunit: sdhB (Mex_1p3863); succinate dehydrogenase cytochrome b subunit: sdhC (Mex_1p3859); succinate dehydrogenase membrane anchor subunit: sdhD (Mex_1p3860).
(12) Fumarate <=> (S)-Malate. (S)-Malate <=> Fumarate + H2O (R01082, EC 4.2.1.2). Catalysed by fumarate hydratase, class II: fumC (Mex_1p1338), fumC (Mex_1p2857).
(13) (S)-Malate <=> L-Malyl-CoA. Reaction R00406. No gene is listed for this step.
(14) L-Malyl-CoA <=> Acetyl-CoA + Glyoxylate. Reaction R00473 (mcl, Mex_1p4295), as in step 9 of module M00346.
(15) From the product of step 6: Propanoyl-CoA <=> L-erythro-3-Methylmalyl-CoA. Reaction R00934 (mcl, Mex_1p4295), as in step 9 of module M00373.
(16) L-erythro-3-Methylmalyl-CoA <=> 2-Methylfumaryl-CoA. Reaction R05076 (meaC), as in step 8 of module M00373.
(17) 2-Methylfumaryl-CoA <=> 3-Methylfumaryl-CoA. Reaction R09283. No gene is listed for this step.
(18) 3-Methylfumaryl-CoA <=> (3S)-Citramalyl-CoA. Reaction R09282. No gene is listed for this step.
(19) (3S)-Citramalyl-CoA <=> Acetyl-CoA + Pyruvate (R00237, EC 4.1.3.25). Catalysed by malyl-CoA/(S)-citramalyl-CoA lyase: mcl, Mex_1p4295.

Reductive citrate cycle (Arnon-Buchanan cycle) (module M00173, partly present)
(1) Acetyl-CoA <=> Pyruvate. Reaction R01196 or R10866. No gene is listed for this step.
(2) Pyruvate <=> Phosphoenolpyruvate. Reaction R00206 (ppdK), as in step 2 of module M00169.
(3) Phosphoenolpyruvate <=> Oxaloacetate. Reaction R00345 (ppc, Mex_1p4982), as in step 6 of module M00346.
(4) Oxaloacetate <=> (S)-Malate. Reaction R00342 (mdh), as in step 7 of module M00346.
(5) (S)-Malate <=> Fumarate. Reaction R01082 (fumC), as in step 12 of module M00376.
(6) Fumarate <=> Succinate. Reaction R02164 (sdhA_B, sdhB, sdhC, sdhD), as in step 11 of module M00376.
(7) Succinate <=> Succinyl-CoA. ATP + Succinate + CoA <=> ADP + Orthophosphate + Succinyl-CoA (R00405, EC 6.2.1.5). Catalysed by succinyl-CoA synthetase alpha subunit: sucD (Mex_1p1539); succinyl-CoA synthetase beta subunit: sucC (Mex_1p1538).
(8) Succinyl-CoA <=> 2-Oxoglutarate. Reaction R01197. No gene is listed for this step.
(9) 2-Oxoglutarate <=> Isocitrate. Isocitrate + NADP+ <=> 2-Oxoglutarate + CO2 + NADPH + H+ (R00267, EC 1.1.1.42). Catalysed by isocitrate dehydrogenase: icd (Mex_1p3354).
(10) Isocitrate <=> cis-Aconitate. Isocitrate <=> cis-Aconitate + H2O (R01900, EC 4.2.1.3). Catalysed by aconitate hydratase A / 2-methylisocitrate dehydratase: acnA (Mex_1p2828).
(11) cis-Aconitate <=> Citrate. Citrate <=> cis-Aconitate + H2O (R01325, EC 4.2.1.3). Catalysed by aconitate hydratase A / 2-methylisocitrate dehydratase: acnA.
(12) Citrate <=> (3S)-Citryl-CoA. Reaction R01322. No gene is listed for this step.
(13) (3S)-Citryl-CoA <=> Oxaloacetate + Acetyl-CoA. Reaction R00354. No gene is listed for this step.

Methylcitrate cycle (module M00982, partly present)
(1) Oxaloacetate + Propanoyl-CoA <=> 2-Methylcitrate. Reaction R00931. No gene is listed for this step.
(2) 2-Methylcitrate <=> 2-Methyl-trans-aconitate. Reaction R11263. No gene is listed for this step.
(3) 2-Methyl-trans-aconitate <=> (Z)-But-2-ene-1,2,3-tricarboxylate. Reaction R11264. No gene is listed for this step.
(4) (Z)-But-2-ene-1,2,3-tricarboxylate <=> (2S,3R)-3-Hydroxybutane-1,2,3-tricarboxylate. (2S,3R)-3-Hydroxybutane-1,2,3-tricarboxylate <=> (Z)-But-2-ene-1,2,3-tricarboxylate + H2O (R04425, EC 4.2.1.99). Catalysed by aconitate hydratase A / 2-methylisocitrate dehydratase: acnA.
(5) (2S,3R)-3-Hydroxybutane-1,2,3-tricarboxylate <=> Succinate. Reaction R00409. No gene is listed for this step.
(6) Succinate <=> Fumarate. Reaction R02164 (sdhA_B, sdhB, sdhC, sdhD), as in step 11 of module M00376.
(7) Fumarate <=> (S)-Malate. Reaction R01082 (fumC), as in step 12 of module M00376.
(8) (S)-Malate <=> Oxaloacetate. Reaction R00342 (mdh), as in step 7 of module M00346. Alternatively: (S)-Malate + Quinone <=> Oxaloacetate + Hydroquinone (R00361, EC 1.1.5.4). Catalysed by malate dehydrogenase (quinone): mqo (Mex_1p1401).

Assimilatory sulfate reduction, sulfate => H2S (module M00176, partly present)
(1) Sulfate <=> Adenylyl sulfate. ATP + Sulfate <=> Diphosphate + Adenylyl sulfate (R00529, EC 2.7.7.4). Catalysed by sulfate adenylyltransferase subunit 1: cysN (Mex_1p2228); sulfate adenylyltransferase subunit 2: cysD (Mex_1p2229).
(2) Adenylyl sulfate <=> 3'-Phosphoadenylyl sulfate. Reaction R00509. No gene is listed for this step.
(3) 3'-Phosphoadenylyl sulfate <=> Sulfite. Thioredoxin + 3'-Phosphoadenylyl sulfate <=> Thioredoxin disulfide + Sulfite + Adenosine 3',5'-bisphosphate (R02021, EC 1.8.4.8). Catalysed by phosphoadenosine phosphosulfate reductase: cysH (Mex_1p2230).
(4) Sulfite <=> Hydrogen sulfide. Hydrogen sulfide + 3 NADP+ + 3 H2O <=> Sulfite + 3 NADPH + 3 H+ (R00858, EC 1.8.1.2). Catalysed by sulfite reductase (NADPH) flavoprotein alpha-component: cysJ (Mex_1p2232), Mex_1p4939; sulfite reductase (NADPH) hemoprotein beta-component: cysI (Mex_1p2233).

Dimethylsulfoniopropionate (DMSP) degradation, demethylation pathway, DMSP => methanethiol (module M00990, partly present)
(1) S,S-Dimethyl-beta-propiothetin <=> 3-(Methylthio)propanoate. Reaction R10333. No gene is listed for this step.
(2) 3-(Methylthio)propanoate <=> 3-(Methylthio)propanoyl-CoA. ATP + 3-(Methylthio)propanoate + CoA <=> AMP + Diphosphate + 3-(Methylthio)propanoyl-CoA (R10820, EC 6.2.1.44). Catalysed by 3-(methylthio)propionyl---CoA ligase: Mex_1p4561.
(3) 3-(Methylthio)propanoyl-CoA <=> 3-(Methylthio)acryloyl-CoA. 3-(Methylthio)propanoyl-CoA + Acceptor <=> 3-(Methylthio)acryloyl-CoA + Reduced acceptor (R11130, EC 1.3.99.41). Catalysed by 3-(methylsulfanyl)propanoyl-CoA dehydrogenase: fadE (Mex_1p3456), Mex_1p4494.
(4) 3-(Methylthio)acryloyl-CoA <=> Methanethiol + Acetaldehyde. Reaction R10936. No gene is listed for this step.

Further reactions
Crotonoyl-CoA <=> (S)-3-Hydroxybutanoyl-CoA. (S)-3-Hydroxybutanoyl-CoA <=> Crotonoyl-CoA + H2O (R03026, EC 4.2.1.17). Catalysed by 3-hydroxyacyl-CoA dehydrogenase / enoyl-CoA hydratase / 3-hydroxybutyryl-CoA epimerase: Mex_1p3452.
(S)-3-Hydroxybutanoyl-CoA <=> Acetoacetyl-CoA. (S)-3-Hydroxybutanoyl-CoA + NAD+ <=> Acetoacetyl-CoA + NADH + H+ (R01975, EC 1.1.1.35). Catalysed by 3-hydroxyacyl-CoA dehydrogenase / enoyl-CoA hydratase / 3-hydroxybutyryl-CoA epimerase: Mex_1p3452.
Catechol <=> 2-Hydroxymuconate semialdehyde. Catechol + Oxygen <=> 2-Hydroxymuconate semialdehyde (R00816, EC 1.13.11.2). Catalysed by catechol 2,3-dioxygenase: Mex_1p4449.
4-Methylcatechol <=> 2-Hydroxy-5-methyl-cis,cis-muconic semialdehyde. 4-Methylcatechol + Oxygen <=> 2-Hydroxy-5-methyl-cis,cis-muconic semialdehyde (R05295, EC 1.13.11.2). Catalysed by catechol 2,3-dioxygenase: Mex_1p4449.
Oxaloacetate + Acetyl-CoA <=> Citrate. Citrate + CoA <=> Acetyl-CoA + H2O + Oxaloacetate (R00351, EC 2.3.3.1). Catalysed by citrate synthase: gltA (Mex_1p5129).
Isocitrate <=> Oxalosuccinate. Isocitrate + NADP+ <=> Oxalosuccinate + NADPH + H+ (R01899, EC 1.1.1.42). Catalysed by isocitrate dehydrogenase: icd.
Oxalosuccinate <=> 2-Oxoglutarate. Oxalosuccinate <=> 2-Oxoglutarate + CO2 (R00268, EC 1.1.1.42). Catalysed by isocitrate dehydrogenase: icd.
2-Oxoglutarate <=> L-Glutamate. L-Glutamate + NADP+ + H2O <=> 2-Oxoglutarate + Ammonia + NADPH + H+ (R00248, EC 1.4.1.13). Catalysed by glutamate synthase (NADPH) large chain: gltB (Mex_1p3477); glutamate synthase (NADPH) small chain: gltD (Mex_1p3478).
5-Oxopentanoate <=> Glutarate. 5-Oxopentanoate + NAD+ + H2O <=> Glutarate + NADH + H+ (R02401, EC 1.2.1.20). Catalysed by succinate-semialdehyde dehydrogenase / glutarate-semialdehyde dehydrogenase: Mex_1p4598.
trans-Cinnamate <=> cis-3-(3-Carboxyethenyl)-3,5-cyclohexadiene-1,2-diol. trans-Cinnamate + Oxygen + NADH + H+ <=> cis-3-(3-Carboxyethenyl)-3,5-cyclohexadiene-1,2-diol + NAD+ (R06783, EC 1.14.12.19). Catalysed by 3-phenylpropionate/trans-cinnamate dioxygenase ferredoxin reductase component: Mex_1p0755.
2-Hydroxy-6-ketononatrienedioate <=> 2-Hydroxy-2,4-pentadienoate. 2-Hydroxy-6-ketononatrienedioate + H2O <=> 2-Hydroxy-2,4-pentadienoate + Fumarate (R06789, EC 3.7.1.14). Catalysed by 2-hydroxy-6-oxonona-2,4-dienedioate hydrolase: Mex_1p4191.
5-Carboxy-2-pentenoyl-CoA <=> (3S)-3-Hydroxyadipyl-CoA. 5-Carboxy-2-pentenoyl-CoA + H2O <=> (3S)-3-Hydroxyadipyl-CoA (R06942, EC 4.2.1.17). Catalysed by 3-hydroxyacyl-CoA dehydrogenase / enoyl-CoA hydratase / 3-hydroxybutyryl-CoA epimerase: Mex_1p3452.
(3S)-3-Hydroxyadipyl-CoA <=> 3-Oxoadipyl-CoA. (3S)-3-Hydroxyadipyl-CoA + NAD+ <=> 3-Oxoadipyl-CoA + NADH + H+ (R06941, EC 1.1.1.157, 1.1.1.35). Catalysed by 3-hydroxybutyryl-CoA dehydrogenase: hbdA (Mex_1p1436); 3-hydroxyacyl-CoA dehydrogenase / enoyl-CoA hydratase / 3-hydroxybutyryl-CoA epimerase: Mex_1p3452.
CO2 <=> Formylmethanofuran. Formylmethanofuran + 2 Oxidized ferredoxin + H2O <=> Methanofuran + 2 Reduced ferredoxin + CO2 + 2 H+ (R03015, EC 1.2.7.12). Catalysed by formylmethanofuran dehydrogenase subunit A: fhcA (Mex_1p1757); formylmethanofuran dehydrogenase subunit B: fhcB (Mex_1p1758); formylmethanofuran dehydrogenase subunit C: fhcC (Mex_1p1755).
Formylmethanofuran <=> 5-Formyl-5,6,7,8-tetrahydromethanopterin. Formylmethanofuran + 5,6,7,8-Tetrahydromethanopterin <=> Methanofuran + 5-Formyl-5,6,7,8-tetrahydromethanopterin (R03390, EC 2.3.1.101). Catalysed by formylmethanofuran--tetrahydromethanopterin N-formyltransferase: fhcD (Mex_1p1756).
5-Formyl-5,6,7,8-tetrahydromethanopterin <=> 5,10-Methenyltetrahydromethanopterin. 5,10-Methenyltetrahydromethanopterin + H2O <=> 5-Formyl-5,6,7,8-tetrahydromethanopterin + H+ (R03464, EC 3.5.4.27). Catalysed by methenyltetrahydromethanopterin cyclohydrolase: mch (Mex_1p1763).
Acetate <=> Acetyl phosphate. ATP + Acetate <=> ADP + Acetyl phosphate (R00315, EC 2.7.2.1). Catalysed by acetate kinase: Mex_1p0383, Mex_1p1891, Mex_1p3807.
Acetate <=> Acetyl-CoA. ATP + Acetate + CoA <=> AMP + Diphosphate + Acetyl-CoA (R00235, EC 6.2.1.1). Catalysed by acetyl-CoA synthetase: acs (Mex_1p2531), Mex_1p4877.
Formate + Tetrahydrofolate <=> 10-Formyltetrahydrofolate. Tetrahydrofolate + Formate + ATP <=> ADP + Orthophosphate + 10-Formyltetrahydrofolate (R00943, EC 6.3.4.3). Catalysed by formate--tetrahydrofolate ligase: ftfL (Mex_1p0329).
5,10-Methenyltetrahydrofolate <=> 5,10-Methylenetetrahydrofolate. 5,10-Methylenetetrahydrofolate + NADP+ <=> 5,10-Methenyltetrahydrofolate + NADPH (R01220, EC 1.5.1.5). Catalysed by methylenetetrahydrofolate/methylenetetrahydromethanopterin dehydrogenase (NADP+): mtdA (Mex_1p1728).
5,10-Methylenetetrahydrofolate <=> 5-Methyltetrahydrofolate. 5-Methyltetrahydrofolate + NAD+ <=> 5,10-Methylenetetrahydrofolate + NADH + H+ (R07168, EC 1.5.1.54). Catalysed by methylenetetrahydrofolate reductase (NADH): metF (Mex_1p1493).
(2R)-3-Sulfolactate <=> 3-Sulfopyruvate. (2R)-3-Sulfolactate + NAD+ <=> 3-Sulfopyruvate + NADH + H+ (R07136, EC 1.1.1.37). Catalysed by malate dehydrogenase: mdh.
L-Aspartate <=> 4-Phospho-L-aspartate. ATP + L-Aspartate <=> ADP + 4-Phospho-L-aspartate (R00480, EC 2.7.2.4). Catalysed by aspartate kinase: ask (Mex_1p0732).
4-Phospho-L-aspartate <=> L-Aspartate 4-semialdehyde. L-Aspartate 4-semialdehyde + Orthophosphate + NADP+ <=> 4-Phospho-L-aspartate + NADPH + H+ (R02291, EC 1.2.1.11). Catalysed by aspartate-semialdehyde dehydrogenase: asdB (Mex_1p2896).
Oxaloacetate <=> Phosphoenolpyruvate. ATP + Oxaloacetate <=> ADP + Phosphoenolpyruvate + CO2 (R00341, EC 4.1.1.49). Catalysed by phosphoenolpyruvate carboxykinase (ATP): pck (Mex_1p1533).
Methanol <=> Formaldehyde. Methanol + 2 Ferricytochrome cL <=> Formaldehyde + 2 Ferrocytochrome cL + 2 H+ (R01146, EC 1.1.2.10, 1.1.2.7). Catalysed by methanol dehydrogenase (cytochrome c) subunit 1: mxaF (Mex_1p4538); methanol dehydrogenase (cytochrome c) subunit 2: mxaI (Mex_1p4535); lanthanide-dependent methanol dehydrogenase: xoxF (Mex_1p1740), xoxF (Mex_1p2757).
Thiosulfate <=> Tetrathionate. 2 Thiosulfate + 2 Ferricytochrome c <=> Tetrathionate + 2 Ferrocytochrome c (R00029, EC 1.8.2.2). Catalysed by thiosulfate dehydrogenase: Mex_1p2577.
Thiosulfate <=> Sulfate. Thiosulfate + 5 H2O + 8 Ferricytochrome c <=> 2 Sulfate + 8 Ferrocytochrome c + 10 H+ (R10151). Catalysed by L-cysteine S-thiosulfotransferase: soxA (Mex_1p2565); L-cysteine S-thiosulfotransferase: soxX (Mex_1p2562); S-sulfosulfanyl-L-cysteine sulfohydrolase: soxB (Mex_1p2566); sulfane dehydrogenase subunit SoxC: soxC (Mex_1p2567), Mex_1p3558; sulfur-oxidizing protein SoxY: conserved hypothetical protein (Mex_1p1704), soxY (Mex_1p2563); sulfur-oxidizing protein SoxZ: soxZ (Mex_1p2564); S-disulfanyl-L-cysteine oxidoreductase SoxD: Mex_1p2568, Mex_1p3559.
Acetaldehyde <=> Acetate. Acetaldehyde + NAD+ + H2O <=> Acetate + NADH + H+ (R00710, EC 1.2.1.3). Catalysed by alcohol / (R,R)-butanediol / aldehyde dehydrogenase: adh (Mex_1p3748).
Acetaldehyde <=> Acetate. Acetaldehyde + NADP+ + H2O <=> Acetate + NADPH + H+ (R00711, EC 1.2.1.-). Catalysed by aldehyde dehydrogenase: aldA (Mex_1p3652).
Glycolate <=> Glyoxylate. Glycolate + Oxygen <=> Glyoxylate + Hydrogen peroxide (R00475, EC 1.1.3.15). Catalysed by glycolate dehydrogenase FAD-linked subunit: Mex_1p0694; glycolate dehydrogenase FAD-binding subunit: Mex_1p5244; glycolate dehydrogenase iron-sulfur subunit: glcF (Mex_1p3364).
Glycolate <=> Glyoxylate. Glycolate + Acceptor <=> Glyoxylate + Reduced acceptor (R00476, EC 1.1.99.14). Catalysed by glycolate dehydrogenase FAD-linked subunit: Mex_1p0694; glycolate dehydrogenase FAD-binding subunit: Mex_1p5244; glycolate dehydrogenase iron-sulfur subunit: glcF.
Glycolate <=> Glyoxylate. Glycolate + NAD+ <=> Glyoxylate + NADH + H+ (R00717, EC 1.1.1.26, 1.1.1.29). Catalysed by glyoxylate reductase: Mex_1p0336; glycerate dehydrogenase: hprA.
Succinate + 2-Hydroxy-2,4-pentadienoate <=> 2-Hydroxy-6-oxonona-2,4-diene-1,9-dioate. 2-Hydroxy-2,4-pentadienoate + Succinate <=> 2-Hydroxy-6-oxonona-2,4-diene-1,9-dioate + H2O (R02603, EC 3.7.1.14). Catalysed by 2-hydroxy-6-oxonona-2,4-dienedioate hydrolase: Mex_1p4191.
Pyruvate <=> Phosphoenolpyruvate. ATP + Pyruvate <=> ADP + Phosphoenolpyruvate (R00200, EC 2.7.1.40). Catalysed by pyruvate kinase: pyk (Mex_1p2749), pyk (Mex_1p2941), pyk (Mex_2p0140).
Pyruvate <=> Acetyl-CoA. Pyruvate + CoA + NAD+ <=> Acetyl-CoA + CO2 + NADH + H+ (R00209, EC 1.2.1.104). Catalysed by pyruvate dehydrogenase E1 component subunit alpha: pdhA (Mex_1p2986); pyruvate dehydrogenase E1 component subunit beta: pdhB (Mex_1p2987); dihydrolipoyl dehydrogenase: lpd (Mex_1p1542), lpd (Mex_1p2990), Mex_1p4470; pyruvate dehydrogenase E2 component (dihydrolipoyllysine-residue acetyltransferase): pdhC (Mex_1p2989).
